Cardiolipin Biosynthesis CL(i-13:0/i-24:0/i-21:0/18:2(9Z,11Z)) (SMP0060776, PW061726)

Organism: Homo sapiens
Category: Disease

Reactions
1. NADH + Dihydroxyacetone phosphate + Hydrogen Ion => NAD + Glycerol 3-phosphate; catalyst: Glycerol-3-phosphate dehydrogenase [NAD(+)], cytoplasmic (GPD1)
2. Isotridecanoyl-CoA + Glycerol 3-phosphate => Coenzyme A + LPA(i-13:0/0:0); catalyst: Glycerol-3-phosphate acyltransferase 1, mitochondrial (GPAM)
3. Isotetracosanoyl-CoA + LPA(i-13:0/0:0) => Coenzyme A + PA(i-13:0/i-24:0); catalyst: 1-acyl-sn-glycerol-3-phosphate acyltransferase epsilon (AGPAT5)
4. Cytidine triphosphate + PA(i-13:0/i-24:0) => CDP-DG(i-13:0/i-24:0) + Pyrophosphate; catalyst: Phosphatidate cytidylyltransferase 2 (CDS2); EC 2.7.7.41
5. CDP-DG(i-13:0/i-24:0) + Glycerol 3-phosphate => Cytidine monophosphate + PGP(i-13:0/i-24:0); catalyst: CDP-diacylglycerol--glycerol-3-phosphate 3-phosphatidyltransferase, mitochondrial (PGS1); EC 2.7.8.5
6. Water + PGP(i-13:0/i-24:0) => PG(i-13:0/i-24:0) + Phosphate; catalyst: Phosphatidylglycerophosphatase and protein-tyrosine phosphatase 1 (PTPMT1)
7. PG(i-13:0/i-24:0) + CDP-DG(i-21:0/18:2(9Z,11Z)) => Cytidine monophosphate + CL(i-13:0/i-24:0/i-21:0/18:2(9Z,11Z)); catalyst: Cardiolipin synthase (CRLS1)

Linked pathways
Glycolysis via Dihydroxyacetone phosphate

Proteins
Phosphatidate cytidylyltransferase 2 (CDS2, O95674); Cardiolipin synthase (CRLS1, Q9UJA2); CDP-diacylglycerol--glycerol-3-phosphate 3-phosphatidyltransferase, mitochondrial (PGS1, Q32NB8); Glycerol-3-phosphate acyltransferase 1, mitochondrial (GPAM, Q9HCL2); Glycerol-3-phosphate dehydrogenase [NAD(+)], cytoplasmic (GPD1, P21695); Phosphatidylglycerophosphatase and protein-tyrosine phosphatase 1 (PTPMT1, Q8WUK0); 1-acyl-sn-glycerol-3-phosphate acyltransferase epsilon (AGPAT5, Q9NUQ2)

Metabolites
CDP-DG(i-13:0/i-24:0); CDP-DG(i-21:0/18:2(9Z,11Z)); CL(i-13:0/i-24:0/i-21:0/18:2(9Z,11Z)); Coenzyme A; Cytidine monophosphate; Cytidine triphosphate; Dihydroxyacetone phosphate; Glycerol 3-phosphate; Hydrogen Ion; Isotetracosanoyl-CoA; Isotridecanoyl-CoA; LPA(i-13:0/0:0); NAD; NADH; PA(i-13:0/i-24:0); PG(i-13:0/i-24:0); PGP(i-13:0/i-24:0); Phosphate; Pyrophosphate; Water

Description
Cardiolipin (CL) is an important component of the inner mitochondrial membrane where it constitutes about 20% of the total lipid composition. It is essential for the optimal function of numerous enzymes that are involved in mitochondrial energy metabolism. (Wikipedia) Cardiolipin biosynthesis occurs mainly in the mitochondria, but there also exists an alternative synthesis route for CDP-diacylglycerol that takes place in the endoplasmic reticulum. This second route may supplement this pathway. All membrane-localized enzymes are coloured dark green in the image. First, dihydroxyacetone phosphate (or glycerone phosphate) from glycolysis is used by the cytosolic enzyme glycerol-3-phosphate dehydrogenase [NAD(+)] to synthesize sn-glycerol 3-phosphate. Second, the mitochondrial outer membrane enzyme glycerol-3-phosphate acyltransferase esterifies an acyl-group to the sn-1 position of sn-glycerol 3-phosphate to form 1-acyl-sn-glycerol 3-phosphate (lysophosphatidic acid or LPA). Third, the enzyme 1-acyl-sn-glycerol-3-phosphate acyltransferase converts LPA into phosphatidic acid (PA or 1,2-diacyl-sn-glycerol 3-phosphate) by esterifying an acyl-group to the sn-2 position of the glycerol backbone. PA is then transferred to the inner mitochondrial membrane to continue cardiolipin synthesis. Fourth, magnesium-dependent phosphatidate cytidylyltransferase catalyzes the conversion of PA into CDP-diacylglycerol. Fifth, CDP-diacylglycerol--glycerol-3-phosphate 3-phosphatidyltransferase synthesizes phosphatidylglycerophosphate (PGP). Sixth, phosphatidylglycerophosphatase and protein-tyrosine phosphatase dephosphorylates PGP to form phosphatidylglycerol (PG). Last, cardiolipin synthase catalyzes the synthesis of cardiolipin by transferring a phosphatidyl group from a second CDP-diacylglycerol to PG. It requires a divalent metal cation cofactor. Newly synthesized cardiolipins undergo remodeling, a process carried out by the enzyme tafazzin. A mutated tafazzin gene disrupts this post-synthetic remodeling and causes Barth syndrome (BTHS), an X-linked human disease (PMID: 16973164). BTHS patients seem to lack acyl specificity and consequently, many potential cardiolipin species can exist (PMID: 16226238).

References
PMID 16678169, PMID 21173190, PMID 22409430, PMID 18238778, PMID 16460752, PMID 24549054, PMID 7772607, PMID 14702039, PMID 17974005